Metabolic pathways - Ehrlichia ruminantium Welgevonden (South Africa) (part 3 of 3)
KEGG pathway eru01100
Organism: Ehrlichia ruminantium Welgevonden (South Africa) (Prokaryotes > Bacteria > Alphaproteobacteria > Ehrlichia)
Genes are placed on KEGG's reference pathway by orthology. The organism may not use every step.

## Further reactions
* Propanoyl-CoA <=> (S)-Methylmalonyl-CoA. ATP + Propanoyl-CoA + HCO3- <=> ADP + Orthophosphate + (S)-Methylmalonyl-CoA (R01859, EC 6.4.1.3). Catalysed by propionyl-CoA carboxylase alpha subunit: probable_bccA (Erum5320); propionyl-CoA carboxylase beta subunit: pccB (Erum4460).
* L-Methionine <=> S-Adenosyl-L-methionine. Orthophosphate + Diphosphate + S-Adenosyl-L-methionine <=> ATP + L-Methionine + H2O (R00177, EC 2.5.1.6). Catalysed by S-adenosylmethionine synthetase: metK (Erum0070).
* 2-Phosphoglycolate <=> Glycolate. 2-Phosphoglycolate + H2O <=> Glycolate + Orthophosphate (R01334, EC 3.1.3.18). Catalysed by phosphoglycolate phosphatase: Erum6670.
* Glycine <=> Ammonia. Glycine + Tetrahydrofolate + NAD+ <=> 5,10-Methylenetetrahydrofolate + Ammonia + CO2 + NADH + H+ (R01221, EC 1.4.1.27). Catalysed by dihydrolipoyl dehydrogenase: Erum1420, Erum5130.
* Demethylmenaquinol <=> Menaquinol. Demethylmenaquinol + S-Adenosyl-L-methionine <=> Menaquinol + S-Adenosyl-L-homocysteine (R09736, EC 2.1.1.163). Catalysed by demethylmenaquinone methyltransferase / 2-methoxy-6-polyprenyl-1,4-benzoquinol methylase: ubiE.
* Coproporphyrin III <=> Fe-coproporphyrin III. Fe-coproporphyrin III + 2 H+ <=> Coproporphyrin III + Fe2+ (R11329, EC 4.99.1.9). Catalysed by protoporphyrin/coproporphyrin ferrochelatase: hemH.
* (Z)-But-2-ene-1,2,3-tricarboxylate <=> (2S,3R)-3-Hydroxybutane-1,2,3-tricarboxylate. (2S,3R)-3-Hydroxybutane-1,2,3-tricarboxylate <=> (Z)-But-2-ene-1,2,3-tricarboxylate + H2O (R04425, EC 4.2.1.99). Catalysed by aconitate hydratase A / 2-methylisocitrate dehydratase: acnA.
* Oxaloacetate <=> L-Aspartate. L-Aspartate + 2-Oxoglutarate <=> Oxaloacetate + L-Glutamate (R00355, EC 2.6.1.1). Catalysed by aspartate aminotransferase: aatA (Erum3490).
* Glycine <=> 5-Aminolevulinate. Succinyl-CoA + Glycine <=> 5-Aminolevulinate + CoA + CO2 (R00830, EC 2.3.1.37). Catalysed by 5-aminolevulinate synthase: hemA (Erum0630).
* Anthraniloyl-CoA <=> 2-Methylquinolin-4-ol. Anthraniloyl-CoA + 2 Malonyl-CoA <=> 2-Methylquinolin-4-ol + 3 CO2 + 3 CoA (R12049, EC 2.3.1.-). Catalysed by acyl carrier protein: acpP (Erum2160).
* Shikimate 3-phosphate <=> 5-O-(1-Carboxyvinyl)-3-phosphoshikimate. Phosphoenolpyruvate + Shikimate 3-phosphate <=> Orthophosphate + 5-O-(1-Carboxyvinyl)-3-phosphoshikimate (R03460, EC 2.5.1.19). Catalysed by 3-phosphoshikimate 1-carboxyvinyltransferase: aroE (Erum1880).
* 3-Amino-2-oxopropyl phosphate <=> Pyridoxine phosphate. 3-Amino-2-oxopropyl phosphate + 1-Deoxy-D-xylulose 5-phosphate <=> Pyridoxine phosphate + Orthophosphate + 2 H2O (R05838, EC 2.6.99.2). Catalysed by pyridoxine 5-phosphate synthase: pdxJ (Erum2920).
* Pyridoxine phosphate <=> Pyridoxal phosphate. Pyridoxine phosphate + Oxygen <=> Hydrogen peroxide + Pyridoxal phosphate (R00278, EC 1.4.3.5). Catalysed by pyridoxamine 5'-phosphate oxidase: pdxH (Erum1850).
* IMP <=> Inosine. IMP + H2O <=> Inosine + Orthophosphate (R01126, EC 3.1.3.5). Catalysed by 5'/3'-nucleotidase: surE (Erum3050).
* AMP <=> Adenosine. AMP + H2O <=> Adenosine + Orthophosphate (R00183, EC 3.1.3.5). Catalysed by 5'/3'-nucleotidase: surE.
* Ammonia <=> L-Glutamine. ATP + L-Glutamate + Ammonia <=> ADP + Orthophosphate + L-Glutamine (R00253, EC 6.3.1.2). Catalysed by glutamine synthetase: glnA (Erum0610), Erum1480.
* (2R)-3-Sulfolactate <=> 3-Sulfopyruvate. (2R)-3-Sulfolactate + NAD+ <=> 3-Sulfopyruvate + NADH + H+ (R07136, EC 1.1.1.37). Catalysed by malate dehydrogenase: mdh.
* L-Tyrosine <=> 3-(4-Hydroxyphenyl)pyruvate. L-Tyrosine + 2-Oxoglutarate <=> 3-(4-Hydroxyphenyl)pyruvate + L-Glutamate (R00734, EC 2.6.1.1). Catalysed by aspartate aminotransferase: aatA.
* 8-Amino-7-(carboxyamino)nonanoate <=> Dethiobiotin. 8-Amino-7-(carboxyamino)nonanoate + ATP <=> Dethiobiotin + ADP + Orthophosphate (R12934, EC 6.3.3.3). Catalysed by dethiobiotin synthetase: Erum8510.
* 1D-myo-Inositol 3-phosphate <=> myo-Inositol. 1D-myo-Inositol 3-phosphate + H2O <=> myo-Inositol + Orthophosphate (R01187, EC 3.1.3.25). Catalysed by myo-inositol-1(or 4)-monophosphatase: probable_suhB (Erum3200).
* (S)-1-Pyrroline-5-carboxylate <=> L-Proline. L-Proline + NADP+ <=> (S)-1-Pyrroline-5-carboxylate + NADPH + H+ (R01251, EC 1.5.1.2). Catalysed by pyrroline-5-carboxylate reductase: proC (Erum0030).
* Dihydrolipoylprotein <=> Lipoylprotein. Dihydrolipoylprotein + NAD+ <=> Lipoylprotein + NADH + H+ (R03815, EC 1.8.1.4). Catalysed by dihydrolipoyl dehydrogenase: Erum1420, Erum5130.
* 1-Acyl-sn-glycerol 3-phosphate <=> Phosphatidate. Phosphatidate + CoA <=> 1-Acyl-sn-glycerol 3-phosphate + Acyl-CoA (R02241, EC 2.3.1.51). Catalysed by 1-acyl-sn-glycerol-3-phosphate acyltransferase: probable_plsC (Erum0550).
* (S)-1-Pyrroline-5-carboxylate <=> L-Proline. L-Proline + NAD+ <=> (S)-1-Pyrroline-5-carboxylate + NADH + H+ (R01248, EC 1.5.1.2). Catalysed by pyrroline-5-carboxylate reductase: proC.
* GMP <=> Guanosine. GMP + H2O <=> Guanosine + Orthophosphate (R01227, EC 3.1.3.5). Catalysed by 5'/3'-nucleotidase: surE.
* Phenylpyruvate <=> L-Phenylalanine. L-Phenylalanine + 2-Oxoglutarate <=> Phenylpyruvate + L-Glutamate (R00694, EC 2.6.1.1). Catalysed by aspartate aminotransferase: aatA.
* Ubiquinone + NADH + H+ => Ubiquinol + NAD+. Ubiquinone + NADH + H+ + 4 H+ <=> Ubiquinol + NAD+ + 4 H+ (R11945, EC 7.1.1.2). Catalysed by NADH-quinone oxidoreductase subunit A: probable_nuoA (Erum3100); NADH-quinone oxidoreductase subunit B: nuoB (Erum3090); NADH-quinone oxidoreductase subunit C: probable_nuoC (Erum3070); NADH-quinone oxidoreductase subunit D: nuoD (Erum4420); NADH-quinone oxidoreductase subunit E: nuoE (Erum4430); NADH-quinone oxidoreductase subunit F: nuoF (Erum4810); NADH-quinone oxidoreductase subunit G: nuoG (Erum4270); NADH-quinone oxidoreductase subunit H: nuoH (Erum4280); NADH-quinone oxidoreductase subunit I: nuoI (Erum3710); NADH-quinone oxidoreductase subunit J: nuoJ (Erum4800); NADH-quinone oxidoreductase subunit K: nuoK (Erum4790); NADH-quinone oxidoreductase subunit L: nuoL (Erum4780), Erum6700; NADH-quinone oxidoreductase subunit M: nuoM (Erum4770); NADH-quinone oxidoreductase subunit N: Erum1240, nuoN (Erum4760).
* D-Ribose 5-phosphate <=> 5-Phospho-alpha-D-ribose 1-diphosphate. ATP + D-Ribose 5-phosphate <=> AMP + 5-Phospho-alpha-D-ribose 1-diphosphate (R01049, EC 2.7.6.1). Catalysed by ribose-phosphate pyrophosphokinase: prsA (Erum7900).
* 2-Oxoadipate <=> Glutaryl-CoA. 2-Oxoadipate + CoA + NAD+ <=> Glutaryl-CoA + CO2 + NADH + H+ (R01933, EC 1.2.1.-). Catalysed by dihydrolipoyl dehydrogenase: Erum1420, Erum5130; 2-oxoglutarate dehydrogenase E2 component (dihydrolipoamide succinyltransferase): sucB.
* Malonyl-[acyl-carrier protein] + Hexadecanoyl-[acp] <=> 3-Oxostearoyl-[acp]. Hexadecanoyl-[acp] + Malonyl-[acyl-carrier protein] <=> 3-Oxostearoyl-[acp] + Acyl-carrier protein + CO2 (R07762, EC 2.3.1.179). Catalysed by 3-oxoacyl-[acyl-carrier-protein] synthase II: fabF.
* 3-Oxostearoyl-[acp] <=> (3R)-3-Hydroxyoctadecanoyl-[acyl-carrier protein]. 3-Oxostearoyl-[acp] + NADPH + H+ <=> (3R)-3-Hydroxyoctadecanoyl-[acyl-carrier protein] + NADP+ (R07763, EC 1.1.1.100). Catalysed by 3-oxoacyl-[acyl-carrier protein] reductase: fabG.
* (3R)-3-Hydroxyoctadecanoyl-[acyl-carrier protein] <=> (2E)-Octadecenoyl-[acp]. (3R)-3-Hydroxyoctadecanoyl-[acyl-carrier protein] <=> (2E)-Octadecenoyl-[acp] + H2O (R07764, EC 2.3.1.-, 4.2.1.-). Catalysed by 3-hydroxyacyl-[acyl-carrier-protein] dehydratase: fabZ.
* (2E)-Octadecenoyl-[acp] <=> Octadecanoyl-[acyl-carrier protein]. (2E)-Octadecenoyl-[acp] + NADH + H+ <=> Octadecanoyl-[acyl-carrier protein] + NAD+ (R07765, EC 1.3.1.9). Catalysed by enoyl-[acyl-carrier protein] reductase I: fabI; enoyl-[acyl-carrier protein] reductase II: Erum1560.
* CoA <=> Acyl-carrier protein. CoA + Apo-[acyl-carrier protein] <=> Adenosine 3',5'-bisphosphate + Acyl-carrier protein (R01625, EC 2.7.8.7). Catalysed by holo-[acyl-carrier protein] synthase: probable_acpS (Erum3430).
* Acetyl-CoA <=> Malonyl-CoA. Malonyl-CoA <=> Acetyl-CoA + CO2 (R00233, EC 4.1.1.9). Catalysed by malonyl-CoA decarboxylase: probable_matA (Erum2840).
* L-Glutamate <=> L-Glutamine. L-Glutamine + H2O <=> L-Glutamate + Ammonia (R00256, EC 3.5.1.2, 6.3.5.5). Catalysed by carbamoyl-phosphate synthase large subunit: carB; carbamoyl-phosphate synthase small subunit: carA; phosphoribosylformylglycinamidine synthase subunit PurQ / glutaminase: possible_purQ.
* L-Glutamate <=> (S)-1-Pyrroline-5-carboxylate. (S)-1-Pyrroline-5-carboxylate + NAD+ + 2 H2O <=> L-Glutamate + NADH + H+ (R00707, EC 1.2.1.88). Catalysed by RHH-type transcriptional regulator, proline utilization regulon repressor / proline dehydrogenase / delta 1-pyrroline-5-carboxylate dehydrogenase: putA.
* 2-Oxoglutarate <=> L-Glutamate. L-Glutamate + NAD+ + H2O <=> 2-Oxoglutarate + Ammonia + NADH + H+ (R00243, EC 1.4.1.2). Catalysed by glutamate dehydrogenase: Erum3230.
* (4R)-4-Hydroxy-2-oxoglutarate <=> L-erythro-4-Hydroxyglutamate. L-erythro-4-Hydroxyglutamate + 2-Oxoglutarate <=> (4R)-4-Hydroxy-2-oxoglutarate + L-Glutamate (R05052, EC 2.6.1.1). Catalysed by aspartate aminotransferase: aatA.
* L-erythro-4-Hydroxyglutamate <=> L-1-Pyrroline-3-hydroxy-5-carboxylate. L-1-Pyrroline-3-hydroxy-5-carboxylate + NAD+ + 2 H2O <=> L-erythro-4-Hydroxyglutamate + NADH + H+ (R04444, EC 1.2.1.88). Catalysed by RHH-type transcriptional regulator, proline utilization regulon repressor / proline dehydrogenase / delta 1-pyrroline-5-carboxylate dehydrogenase: putA.
* L-erythro-4-Hydroxyglutamate <=> L-1-Pyrroline-3-hydroxy-5-carboxylate. L-1-Pyrroline-3-hydroxy-5-carboxylate + NADP+ + 2 H2O <=> L-erythro-4-Hydroxyglutamate + NADPH + H+ (R04445, EC 1.2.1.88). Catalysed by RHH-type transcriptional regulator, proline utilization regulon repressor / proline dehydrogenase / delta 1-pyrroline-5-carboxylate dehydrogenase: putA.
* L-erythro-4-Hydroxyglutamate <=> L-4-Hydroxyglutamate semialdehyde. L-erythro-4-Hydroxyglutamate + NADH + H+ <=> L-4-Hydroxyglutamate semialdehyde + NAD+ + H2O (R05051, EC 1.2.1.88). Catalysed by RHH-type transcriptional regulator, proline utilization regulon repressor / proline dehydrogenase / delta 1-pyrroline-5-carboxylate dehydrogenase: putA.
* alpha-D-Ribose 1,2-cyclic phosphate 5-phosphate <=> D-Ribose 1,5-bisphosphate. alpha-D-Ribose 1,2-cyclic phosphate 5-phosphate + H2O <=> D-Ribose 1,5-bisphosphate (R10205, EC 3.1.4.55). Catalysed by phosphoribosyl 1,2-cyclic phosphate phosphodiesterase: Erum1470.
* Pyruvate <=> Acetyl-CoA. Pyruvate + CoA + NAD+ <=> Acetyl-CoA + CO2 + NADH + H+ (R00209, EC 1.2.1.104). Catalysed by pyruvate dehydrogenase E1 component subunit alpha: pdhA (Erum7520); pyruvate dehydrogenase E1 component subunit beta: probable_pdhB (Erum0980); dihydrolipoyl dehydrogenase: Erum1420, Erum5130; pyruvate dehydrogenase E2 component (dihydrolipoyllysine-residue acetyltransferase): pdhC (Erum0670).
* L-Cysteate <=> 3-Sulfopyruvate. L-Cysteate + 2-Oxoglutarate <=> 3-Sulfopyruvate + L-Glutamate (R02433, EC 2.6.1.1). Catalysed by aspartate aminotransferase: aatA.
* 3-Sulfinylpyruvate <=> 3-Sulfino-L-alanine. 3-Sulfino-L-alanine + 2-Oxoglutarate <=> 3-Sulfinylpyruvate + L-Glutamate (R02619, EC 2.6.1.1). Catalysed by aspartate aminotransferase: aatA.
* L-Cysteine + [Enzyme]-cysteine <=> [Enzyme]-S-sulfanylcysteine. [Enzyme]-cysteine + L-Cysteine <=> [Enzyme]-S-sulfanylcysteine + L-Alanine (R07460, EC 2.8.1.7). Catalysed by cysteine desulfurase: Erum4140, iscS (Erum4150).
* Mercaptopyruvate <=> L-Cysteine. L-Cysteine + 2-Oxoglutarate <=> Mercaptopyruvate + Glutamate (R00896, EC 2.6.1.1). Catalysed by aspartate aminotransferase: aatA.
* 2-Oxoglutarate <=> Succinyl-CoA. 2-Oxoglutarate + CoA + NAD+ <=> Succinyl-CoA + CO2 + NADH + H+ (R08549, EC 1.2.1.105). Catalysed by 2-oxoglutarate dehydrogenase E1 component: sucA; dihydrolipoyl dehydrogenase: Erum1420, Erum5130; 2-oxoglutarate dehydrogenase E2 component (dihydrolipoamide succinyltransferase): sucB.
* D-Glutamate <=> D-Glutamine. D-Glutamine + H2O <=> D-Glutamate + Ammonia (R01579, EC 3.5.1.2). Catalysed by phosphoribosylformylglycinamidine synthase subunit PurQ / glutaminase: possible_purQ.
* Itaconate <=> Itaconyl-CoA. ATP + Itaconate + CoA <=> ADP + Orthophosphate + Itaconyl-CoA (R02404, EC 6.2.1.5). Catalysed by succinyl-CoA synthetase alpha subunit: sucD; succinyl-CoA synthetase beta subunit: sucC.
* Xanthosine 5'-phosphate <=> Xanthosine. Xanthosine 5'-phosphate + H2O <=> Xanthosine + Orthophosphate (R02719, EC 3.1.3.5). Catalysed by 5'/3'-nucleotidase: surE.
* dGTP <=> Deoxyguanosine. dGTP + H2O <=> Deoxyguanosine + Triphosphate (R01856, EC 3.1.5.1). Catalysed by dGTPase: Erum3740.
* Deoxyguanosine <=> dGMP. dGMP + H2O <=> Deoxyguanosine + Orthophosphate (R01968, EC 3.1.3.5). Catalysed by 5'/3'-nucleotidase: surE.
* Folinic acid <=> 5,10-Methenyltetrahydrofolate. ATP + Folinic acid + H+ <=> ADP + Orthophosphate + 5,10-Methenyltetrahydrofolate (R02301, EC 6.3.3.2). Catalysed by 5-formyltetrahydrofolate cyclo-ligase: Erum4900.
* Tetrahydrofolate <=> 10-Formyltetrahydrofolate. L-Methionyl-tRNA + 10-Formyltetrahydrofolate <=> Tetrahydrofolate + N-Formylmethionyl-tRNA (R03940, EC 2.1.2.9). Catalysed by methionyl-tRNA formyltransferase: fmt (Erum2030).
* Tetrahydrofolate <=> 5,10-Methenyltetrahydrofolate. 5'-Phosphoribosylglycinamide + 5,10-Methenyltetrahydrofolate + H2O <=> 5'-Phosphoribosyl-N-formylglycinamide + Tetrahydrofolate (R04326, EC 2.1.2.2). Catalysed by phosphoribosylglycinamide formyltransferase 1: purN.
* dADP <=> dAMP. ATP + dAMP <=> ADP + dADP (R01547, EC 2.7.4.3). Catalysed by adenylate kinase: adk.
* dAMP <=> Deoxyadenosine. dAMP + H2O <=> Deoxyadenosine + Orthophosphate (R02088, EC 3.1.3.5). Catalysed by 5'/3'-nucleotidase: surE.
* Dimethylallyl diphosphate <=> tRNA containing 6-isopentenyladenosine. Dimethylallyl diphosphate + tRNA adenine <=> Diphosphate + tRNA containing 6-isopentenyladenosine (R01122, EC 2.5.1.75). Catalysed by tRNA dimethylallyltransferase: probable_miaA (Erum4370).
* D-Fructose 1-phosphate <=> Glycerone phosphate. D-Fructose 1-phosphate <=> Glycerone phosphate + D-Glyceraldehyde (R02568, EC 4.1.2.13). Catalysed by fructose-bisphosphate aldolase, class I: probable_fbaB.
* CTP <=> CMP. CTP + H2O <=> CMP + Diphosphate (R00515, EC 3.6.1.-). Catalysed by nucleoside triphosphate pyrophosphatase: possible_maf (Erum5100).
* CMP <=> Cytidine. CMP + H2O <=> Cytidine + Orthophosphate (R00511, EC 3.1.3.5). Catalysed by 5'/3'-nucleotidase: surE.
* CDP <=> CMP. ATP + CMP <=> ADP + CDP (R00512, EC 2.7.4.25). Catalysed by CMP/dCMP kinase: probable_cmk (Erum6110).
* dCTP <=> dUTP. dCTP + H2O <=> dUTP + Ammonia (R02325, EC 3.5.4.13). Catalysed by dCTP deaminase: probable_dcd (Erum6990).
* dUDP <=> dUMP. ATP + dUMP <=> ADP + dUDP (R02098, EC 2.7.4.9). Catalysed by dTMP kinase: probable_tmk.
* L-Serine <=> 5,10-Methylenetetrahydromethanopterin. L-Serine + 5,6,7,8-Tetrahydromethanopterin <=> 5,10-Methylenetetrahydromethanopterin + Glycine + H2O (R09099, EC 2.1.2.1). Catalysed by glycine hydroxymethyltransferase: glyA.
* Uroporphyrinogen I <=> Coproporphyrinogen I. Uroporphyrinogen I <=> Coproporphyrinogen I + 4 CO2 (R04972, EC 4.1.1.37). Catalysed by uroporphyrinogen decarboxylase: hemE.
* Heme <=> Heme O. Heme + H2O + trans,trans-Farnesyl diphosphate <=> Heme O + Diphosphate (R07411, EC 2.5.1.141). Catalysed by heme o synthase: probable_ctaB (Erum7750).
* Heme O <=> Heme A. Heme O + H2O + 2 Acceptor <=> Heme A + 2 Reduced acceptor (R07412, EC 1.17.99.9). Catalysed by heme a synthase: Erum7040.
* Hydroxyproline <=> L-1-Pyrroline-3-hydroxy-5-carboxylate. Hydroxyproline + NAD+ <=> L-1-Pyrroline-3-hydroxy-5-carboxylate + NADH + H+ (R03291, EC 1.5.1.2). Catalysed by pyrroline-5-carboxylate reductase: proC.
* Hydroxyproline <=> L-1-Pyrroline-3-hydroxy-5-carboxylate. Hydroxyproline + NADP+ <=> L-1-Pyrroline-3-hydroxy-5-carboxylate + NADPH + H+ (R03293, EC 1.5.1.2). Catalysed by pyrroline-5-carboxylate reductase: proC.
* UMP <=> UTP. UTP + H2O <=> UMP + Diphosphate (R00662, EC 3.6.1.-). Catalysed by nucleoside triphosphate pyrophosphatase: possible_maf.
* UMP <=> Uridine. UMP + H2O <=> Uridine + Orthophosphate (R00963, EC 3.1.3.5). Catalysed by 5'/3'-nucleotidase: surE.
* Thiamin diphosphate <=> Thiamin triphosphate. Thiamin diphosphate + ADP <=> Thiamin triphosphate + AMP (R11319, EC 2.7.4.3). Catalysed by adenylate kinase: adk.
* Inositol 1-phosphate <=> myo-Inositol. Inositol 1-phosphate + H2O <=> myo-Inositol + Orthophosphate (R01185, EC 3.1.3.25). Catalysed by myo-inositol-1(or 4)-monophosphatase: probable_suhB.
* 2-Polyprenyl-6-methoxyphenol <=> 2-Polyprenyl-6-methoxy-1,4-benzoquinone. 2-Polyprenyl-6-methoxyphenol + Oxygen <=> 2-Polyprenyl-6-methoxy-1,4-benzoquinone + H2O (R08773, EC 1.14.13.-). Catalysed by 2-octaprenyl-6-methoxyphenol hydroxylase: probable_ubiF.
* 2-Polyprenyl-6-methoxy-1,4-benzoquinone <=> 2-Polyprenyl-3-methyl-6-methoxy-1,4-benzoquinone. 2-Polyprenyl-6-methoxy-1,4-benzoquinone + S-Adenosyl-L-methionine <=> 2-Polyprenyl-3-methyl-6-methoxy-1,4-benzoquinone + S-Adenosyl-L-homocysteine (R08774). Catalysed by demethylmenaquinone methyltransferase / 2-methoxy-6-polyprenyl-1,4-benzoquinol methylase: ubiE.
* 2-Polyprenyl-3-methyl-6-methoxy-1,4-benzoquinone <=> 2-Polyprenyl-3-methyl-5-hydroxy-6-methoxy-1,4-benzoquinone. 2-Polyprenyl-3-methyl-6-methoxy-1,4-benzoquinone + Reduced acceptor + Oxygen <=> 2-Polyprenyl-3-methyl-5-hydroxy-6-methoxy-1,4-benzoquinone + Acceptor + H2O (R08775, EC 1.14.13.-). Catalysed by 3-demethoxyubiquinol 3-hydroxylase: Erum2220.
* Nicotinate D-ribonucleotide <=> Nicotinate D-ribonucleoside. Nicotinate D-ribonucleotide + H2O <=> Nicotinate D-ribonucleoside + Orthophosphate (R03346, EC 3.1.3.5). Catalysed by 5'/3'-nucleotidase: surE.
* NAD+ <=> NADP+. ATP + NAD+ <=> ADP + NADP+ (R00104, EC 2.7.1.23). Catalysed by NAD+ kinase: probable_ppnK (Erum7490).
* dGDP <=> dGMP. ATP + dGMP <=> ADP + dGDP (R02090, EC 2.7.4.8). Catalysed by guanylate kinase: gmk.
* dCDP <=> dCMP. ATP + dCMP <=> ADP + dCDP (R01665, EC 2.7.4.25). Catalysed by CMP/dCMP kinase: probable_cmk.
* Pyridoxal phosphate <=> Pyridoxamine phosphate. Pyridoxamine phosphate + H2O + Oxygen <=> Pyridoxal phosphate + Ammonia + Hydrogen peroxide (R00277, EC 1.4.3.5). Catalysed by pyridoxamine 5'-phosphate oxidase: pdxH.
* dTTP <=> dTMP. dTTP + H2O <=> dTMP + Diphosphate (R11323, EC 3.6.1.-). Catalysed by nucleoside triphosphate pyrophosphatase: possible_maf.
* Thymidine <=> dTMP. dTMP + H2O <=> Thymidine + Orthophosphate (R01569, EC 3.1.3.5). Catalysed by 5'/3'-nucleotidase: surE.
* 7,8-Diaminononanoate <=> 8-Amino-7-(carboxyamino)nonanoate. 7,8-Diaminononanoate + CO2 <=> 8-Amino-7-(carboxyamino)nonanoate (R12933, EC 6.3.3.3). Catalysed by dethiobiotin synthetase: Erum8510.
* 3-Hydroxypimeloyl-CoA <=> 3-Oxopimeloyl-CoA. 3-Hydroxypimeloyl-CoA + NAD+ <=> 3-Oxopimeloyl-CoA + NADH + H+ (R05305, EC 1.1.1.35). Catalysed by 3-hydroxyacyl-CoA dehydrogenase: Erum4350.
* Biotin <=> Biotinyl-5'-AMP. ATP + Biotin <=> Diphosphate + Biotinyl-5'-AMP (R01074, EC 6.3.4.15). Catalysed by BirA family transcriptional regulator, biotin operon repressor / biotin---[acetyl-CoA-carboxylase] ligase: Erum2520.
* Biotinyl-5'-AMP <=> Holo-[carboxylase]. Biotinyl-5'-AMP + Apo-[carboxylase] <=> AMP + Holo-[carboxylase] (R05145, EC 6.3.4.15). Catalysed by BirA family transcriptional regulator, biotin operon repressor / biotin---[acetyl-CoA-carboxylase] ligase: Erum2520.
* myo-Inositol 4-phosphate <=> myo-Inositol. myo-Inositol 4-phosphate + H2O <=> myo-Inositol + Orthophosphate (R01186, EC 3.1.3.25). Catalysed by myo-inositol-1(or 4)-monophosphatase: probable_suhB.
* L-Glutamate 5-semialdehyde <=> L-Glutamate. L-Glutamate 5-semialdehyde + NAD+ + H2O <=> L-Glutamate + NADH + H+ (R00245, EC 1.2.1.88). Catalysed by RHH-type transcriptional regulator, proline utilization regulon repressor / proline dehydrogenase / delta 1-pyrroline-5-carboxylate dehydrogenase: putA.
* sn-Glycerol 3-phosphate <=> Glycerone phosphate. sn-Glycerol 3-phosphate + NAD+ <=> Glycerone phosphate + NADH + H+ (R00842, EC 1.1.1.94). Catalysed by glycerol-3-phosphate dehydrogenase (NAD(P)+): gpsA (Erum6600).
* sn-Glycerol 3-phosphate <=> Glycerone phosphate. sn-Glycerol 3-phosphate + NADP+ <=> Glycerone phosphate + NADPH + H+ (R00844, EC 1.1.1.94). Catalysed by glycerol-3-phosphate dehydrogenase (NAD(P)+): gpsA.
* sn-Glycerol 3-phosphate <=> 1-Acyl-sn-glycerol 3-phosphate. Acyl phosphate + sn-Glycerol 3-phosphate <=> 1-Acyl-sn-glycerol 3-phosphate + Orthophosphate (R12241, EC 2.3.1.275). Catalysed by acyl phosphate:glycerol-3-phosphate acyltransferase: Erum0150.
* CDP-diacylglycerol <=> Phosphatidylglycerophosphate. CDP-diacylglycerol + sn-Glycerol 3-phosphate <=> CMP + Phosphatidylglycerophosphate (R01801, EC 2.7.8.5). Catalysed by CDP-diacylglycerol---glycerol-3-phosphate 3-phosphatidyltransferase: probable_pgsA (Erum8300).
* Phosphatidylglycerophosphate <=> Phosphatidylglycerol. Phosphatidylglycerophosphate + H2O <=> Phosphatidylglycerol + Orthophosphate (R02029, EC 3.1.3.27). Catalysed by phosphatidylglycerophosphatase A: probable_pgpA (Erum1980).
* Cys-Gly <=> Glycine + L-Cysteine. Cys-Gly + H2O <=> L-Cysteine + Glycine (R00899, EC 3.4.11.1). Catalysed by leucyl aminopeptidase: pepA (Erum6380).
* Glutathione <=> R-S-Glutathione. RX + Glutathione <=> Halide + R-S-Glutathione (R03522, EC 2.5.1.18). Catalysed by glutathione S-transferase: Erum2530.
* R-S-Cysteinylglycine <=> S-Substituted L-cysteine. R-S-Cysteinylglycine + H2O <=> S-Substituted L-cysteine + Glycine (R04951, EC 3.4.11.1). Catalysed by leucyl aminopeptidase: pepA.
* ITP <=> IDP. ATP + IDP <=> ADP + ITP (R00722, EC 2.7.4.6). Catalysed by nucleoside-diphosphate kinase: ndk.
* Acyl-[acyl-carrier protein] <=> trans-2,3-Dehydroacyl-[acyl-carrier protein]. Acyl-[acyl-carrier protein] + NADP+ <=> trans-2,3-Dehydroacyl-[acyl-carrier protein] + NADPH + H+ (R01404, EC 1.3.1.10). Catalysed by enoyl-[acyl-carrier protein] reductase I: fabI.
* Deoxycytidine <=> dCMP. dCMP + H2O <=> Deoxycytidine + Orthophosphate (R01664, EC 3.1.3.5). Catalysed by 5'/3'-nucleotidase: surE.
* Pyridoxal <=> Pyridoxamine. Pyridoxamine + H2O + Oxygen <=> Pyridoxal + Ammonia + Hydrogen peroxide (R01710, EC 1.4.3.5). Catalysed by pyridoxamine 5'-phosphate oxidase: pdxH.
* Pyridoxal <=> Pyridoxine. Pyridoxine + Oxygen <=> Pyridoxal + Hydrogen peroxide (R01711, EC 1.4.3.5). Catalysed by pyridoxamine 5'-phosphate oxidase: pdxH.
* Nicotinamide-beta-riboside <=> Nicotinamide D-ribonucleotide. Nicotinamide D-ribonucleotide + H2O <=> Nicotinamide-beta-riboside + Orthophosphate (R02323, EC 3.1.3.5). Catalysed by 5'/3'-nucleotidase: surE.
* Nicotinamide D-ribonucleotide <=> NAD+. ATP + Nicotinamide D-ribonucleotide <=> Diphosphate + NAD+ (R00137, EC 2.7.7.18). Catalysed by nicotinate-nucleotide adenylyltransferase: probable_nadD.
* Nicotinamide D-ribonucleotide <=> Nicotinate D-ribonucleotide. Nicotinamide D-ribonucleotide + H2O <=> Nicotinate D-ribonucleotide + Ammonia (R02322, EC 3.5.1.42). Catalysed by nicotinamide-nucleotide amidase: Erum8880.
* Deoxyuridine <=> dUMP. dUMP + H2O <=> Deoxyuridine + Orthophosphate (R02102, EC 3.1.3.5). Catalysed by 5'/3'-nucleotidase: surE.
* 3-Oxoacyl-[acyl-carrier protein] <=> (3R)-3-Hydroxyacyl-[acyl-carrier protein]. (3R)-3-Hydroxyacyl-[acyl-carrier protein] + NADP+ <=> 3-Oxoacyl-[acyl-carrier protein] + NADPH + H+ (R02767, EC 1.1.1.100). Catalysed by 3-oxoacyl-[acyl-carrier protein] reductase: fabG.
* (3R)-3-Hydroxyacyl-[acyl-carrier protein] <=> trans-2,3-Dehydroacyl-[acyl-carrier protein]. (3R)-3-Hydroxyacyl-[acyl-carrier protein] <=> trans-2,3-Dehydroacyl-[acyl-carrier protein] + H2O (R10208, EC 4.2.1.59). Catalysed by 3-hydroxyacyl-[acyl-carrier-protein] dehydratase: fabZ.
* Pantetheine <=> Pantetheine 4'-phosphate. ATP + Pantetheine <=> ADP + Pantetheine 4'-phosphate (R02971, EC 2.7.1.33). Catalysed by type III pantothenate kinase: Erum1800.
* 3-Carboxy-cis,cis-muconate <=> 3,4-Dihydroxybenzoate. 3,4-Dihydroxybenzoate + Oxygen <=> 3-Carboxy-cis,cis-muconate (R01631, EC 1.13.11.3). Catalysed by protocatechuate 3,4-dioxygenase, beta subunit: Erum6390.
* 3'-AMP <=> Adenosine. 3'-AMP + H2O <=> Adenosine + Orthophosphate (R01562, EC 3.1.3.6). Catalysed by 5'/3'-nucleotidase: surE.
* 3'-UMP <=> Uridine. 3'-UMP + H2O <=> Uridine + Orthophosphate (R01877, EC 3.1.3.6). Catalysed by 5'/3'-nucleotidase: surE.
* Carbamate <=> Carbamoyl phosphate. ATP + Carbamate <=> ADP + Carbamoyl phosphate (R01395, EC 6.3.5.5). Catalysed by carbamoyl-phosphate synthase large subunit: carB; carbamoyl-phosphate synthase small subunit: carA.
* D-Allose 6-phosphate <=> D-Allulose 6-phosphate (R09030, EC 5.3.1.6). Catalysed by ribose 5-phosphate isomerase B: rpiB.
* Glutaminyl-tRNA <=> L-Glutamyl-tRNA(Gln). Glutaminyl-tRNA + L-Glutamate + Orthophosphate + ADP <=> L-Glutamyl-tRNA(Gln) + L-Glutamine + ATP + H2O (R03905, EC 6.3.5.7). Catalysed by aspartyl-tRNA(Asn)/glutamyl-tRNA(Gln) amidotransferase subunit A: gatA (Erum3670); aspartyl-tRNA(Asn)/glutamyl-tRNA(Gln) amidotransferase subunit B: gatB (Erum2850); aspartyl-tRNA(Asn)/glutamyl-tRNA(Gln) amidotransferase subunit C: probable_gatC (Erum7910).
* 3'-CMP <=> Cytidine. 3'-CMP + H2O <=> Cytidine + Orthophosphate (R02370, EC 3.1.3.6). Catalysed by 5'/3'-nucleotidase: surE.
* L-Selenomethionine <=> Selenomethionyl-tRNA(Met). ATP + L-Selenomethionine + tRNA(Met) <=> AMP + Diphosphate + Selenomethionyl-tRNA(Met) (R04773, EC 6.1.1.10). Catalysed by methionyl-tRNA synthetase: metG (Erum7710).
* Guanosine 3'-phosphate <=> Guanosine. Guanosine 3'-phosphate + H2O <=> Guanosine + Orthophosphate (R02148, EC 3.1.3.6). Catalysed by 5'/3'-nucleotidase: surE.
* (S)-2-Aminobutanoate <=> gamma-L-Glutamyl-L-2-aminobutyrate. ATP + L-Glutamate + (S)-2-Aminobutanoate <=> ADP + Orthophosphate + gamma-L-Glutamyl-L-2-aminobutyrate (R10993, EC 6.3.2.2). Catalysed by glutamate---cysteine ligase: possible_gshA.
* gamma-L-Glutamyl-L-2-aminobutyrate <=> Ophthalmate. ATP + gamma-L-Glutamyl-L-2-aminobutyrate + Glycine <=> ADP + Orthophosphate + Ophthalmate (R10994, EC 6.3.2.3). Catalysed by glutathione synthase: gshB.
* Acyl-[acyl-carrier protein] <=> Acyl phosphate. Acyl-[acyl-carrier protein] + Orthophosphate <=> Acyl phosphate + Acyl-carrier protein (R12240, EC 2.3.1.274). Catalysed by phosphate acyltransferase: plsX (Erum5730).
* Acyl-[acyl-carrier protein] + Malonyl-[acyl-carrier protein] <=> 3-Oxoacyl-[acyl-carrier protein] + CO2 + Acyl-carrier protein (R02768, EC 2.3.1.179). Catalysed by 3-oxoacyl-[acyl-carrier-protein] synthase II: fabF.

## Other genes on the map
* petA (Erum5040): ubiquinol-cytochrome c reductase iron-sulphur subunit [K00411; EC 7.1.1.8]
* petB (Erum5030): cytochrome b [K00412]
* petC (Erum5020): cytochrome c1 precursor [K00413]
* atpB (Erum8360): ATP synthase A subunit [K02108]
* probable_atpF (Erum8380): putative ATP synthase B subunit [K02109]
* Erum8390: putative membrane protein [K02109]
* atpE (Erum8370): ATP synthase C subunit [K02110]
* atpA (Erum0820): ATP synthase alpha chain [K02111; EC 7.1.2.2, 7.2.2.1]
* atpD (Erum4590): ATP synthase beta chain [K02112; EC 7.1.2.2, 7.2.2.1]
* probable_atpH (Erum0830): putative ATP synthase delta chain [K02113]
* possible_atpC (Erum4580): putative ATP synthase epsilon chain [K02114]
* atpG (Erum3990): ATP synthase gamma chain [K02115]
* ctaG (Erum8080): cytochrome c oxidase assembly protein [K02258]
* probable_coxA (Erum7740): putative cytochrome c oxidase subunit 1 [K02274; EC 7.1.1.9]
* probable_coxB (Erum7730): putative cytochrome c oxidase subunit 2 [K02275; EC 7.1.1.9]
* coxC (Erum0170): cytochrome c oxidase subunit III [K02276; EC 7.1.1.9]
* probable_dacF (Erum8220): putative exported D-alanyl-D-alanine carboxypeptidase [K07258; EC 3.4.16.4]
* Erum6720: putative c-type cytochrome [K08738]

## Modules complete in this genome
* Ornithine biosynthesis, glutamate => ornithine (M00028)
* De novo purine biosynthesis, PRPP + glutamine => IMP (M00048)
* Adenine ribonucleotide biosynthesis, IMP => ADP,ATP (M00049)
* Guanine ribonucleotide biosynthesis, IMP => GDP,GTP (M00050)
* Pyrimidine ribonucleotide biosynthesis, UMP => UDP/UTP,CDP/CTP (M00052)
* Deoxyribonucleotide biosynthesis, ADP/GDP/CDP/UDP => dATP/dGTP/dCTP/dUTP (M00053)
* NADH:quinone oxidoreductase, prokaryotes (M00144)
* Succinate dehydrogenase, prokaryotes (M00149)
* Citrate cycle, first carbon oxidation, oxaloacetate => 2-oxoglutarate (M00010)
* Citrate cycle, second carbon oxidation, 2-oxoglutarate => oxaloacetate (M00011)
* PRPP biosynthesis, ribose-5P => PRPP (M00005)
* Glutathione biosynthesis, glutamate => glutathione (M00118)
* Pentose phosphate pathway, non-oxidative phase, fructose-6P => ribose-5P (M00007)
* Citrate cycle (TCA cycle, Krebs cycle) (M00009)
* Lysine biosynthesis, succinyl-DAP pathway, aspartate => lysine (M00016)
* Biotin biosynthesis, pimeloyl-ACP/CoA => biotin (M00123)
* Cytochrome bc1 complex respiratory unit (M00151)
* Cytochrome c oxidase, prokaryotes (M00155)
* F-type ATPase, prokaryotes and chloroplasts (M00157)
* Fatty acid biosynthesis, elongation (M00083)
* Pyruvate oxidation, pyruvate => acetyl-CoA (M00307)
* Phosphatidylethanolamine (PE) biosynthesis, PA => PS => PE (M00093)
* CAM (Crassulacean acid metabolism), light (M00169)
* Arginine biosynthesis, ornithine => arginine (M00844)
* Lipoic acid biosynthesis, plants and bacteria, octanoyl-ACP => dihydrolipoyl-E2/H (M00881)
* Pyrimidine deoxyribonucleotide biosynthesis, UDP => dTTP (M00938)
* Proline degradation, proline => glutamate (M00970)
